L-lysine degradation I in an organism or community that the file does not name
Subsystem of C_symbiosum (DriesClose/Validation-PaRMMoSaHN), a genome-scale metabolic model of an organism or community that the file does not name. It holds 6 reactions and 3 genes.

reaction | equation | compartment | EC | gene rule | PMID
rxn00322_c0: L-lysine carboxy-lyase (cadaverine-forming) | H+ + L-Lysine → CO2 + Cadaverine | cytosol | 4.1.1.18 | - | -
rxn00653_c0: 3-aminopropanal:NAD+ oxidoreductase | 2 H+ + NADH + beta-Alanine ⇌ H2O + NAD + 3-Aminopropanal | cytosol | 1.2.1.3, 1.1.1.70 | NOEMGP_11310 | -
rxn00856_c0: putrescine:2-oxoglutarate aminotransferase | 2-Oxoglutarate + Putrescine → L-Glutamate + 4-Aminobutanal | cytosol | 2.6.1.82 | NOEMGP_01125 or NOEMGP_12190 | -
rxn01631_c0: 5-Aminopentanoate:2-oxoglutarate aminotransferase | 2-Oxoglutarate + 5-Aminopentanoate ⇌ L-Glutamate + 5-Oxopentanoate | cytosol | 2.6.1.48 | NOEMGP_01125 or NOEMGP_12190 | -
rxn01851_c0: 4-aminobutanal:NAD+ 1-oxidoreductase | H2O + NAD + 4-Aminobutanal → 2 H+ + NADH + GABA | cytosol | 1.2.1.3, 1.1.1.70 | NOEMGP_11310 | -
rxn05118_c0: rxn05118 | 4-Aminobutanal ⇌ H2O + 1-Pyrroline | cytosol | 2.6.1.82 | NOEMGP_01125 or NOEMGP_12190 | -

Genes: NOEMGP_11310, NOEMGP_01125, NOEMGP_12190